Organism: Saccharomyces cerevisiae S288C
Source: YMDB

Reactions of these enzymes among the pathway's metabolites:
1. PA(12:0/15:1(11Z)) + Hydrogen Ion + Cytidine triphosphate => Pyrophosphate + CDP-DG(12:0/15:1(11Z)); enzyme: Phosphatidate cytidylyltransferase (CDS1), Phosphatidate cytidylyltransferase, mitochondrial (TAM41)
2. CDP-DG(12:0/15:1(11Z)) + Glycerol 3-phosphate => PGP(16:0/16:0) + Hydrogen Ion + Cytidine monophosphate; enzyme: CDP-diacylglycerol--glycerol-3-phosphate 3-phosphatidyltransferase (PGS1)
3. PGP(16:0/16:0) + water => phosphate + PG(16:0/16:0); enzyme: Phosphatidylglycerophosphatase GEP4, mitochondrial (GEP4)
4. PG(16:0/16:0) + CDP-DG(20:1(11Z)/25:0) => Cytidine monophosphate + Hydrogen Ion + CL(12:0/15:1(11Z)/20:1(11Z)/25:0); enzyme: Cardiolipin synthase (CRD1)
5. CL(12:0/15:1(11Z)/20:1(11Z)/25:0) => 1-MLCL(0:0/16:0/16:0/16:0); enzyme: Cld1p (N1P9W4)
6. 2-MLCL(16:0/16:0/16:0/0:0) => CL(12:0/15:1(11Z)/20:1(11Z)/25:0); enzyme: Taz1p (N1NWI7)

Proteins:
Probable 1-acyl-sn-glycerol-3-phosphate acyltransferase (SLC1, YDL052C, P33333); Glycerol-3-phosphate O-acyltransferase 1 (GPT1, YBL011W, P32784); Glycerol-3-phosphate O-acyltransferase 2 (GPT2, YKR067W, P36148); Lysophospholipid acyltransferase (ALE1, YOR175C, Q08548); CDP-diacylglycerol--glycerol-3-phosphate 3-phosphatidyltransferase (PGS1, YCL004W, P25578); Phosphatidate cytidylyltransferase (CDS1, YBR029C, P38221); Cardiolipin synthase (CRD1, YDL142C, Q07560); Lipase 5 (TGL5, YOR081C, Q12043); Lipase 4 (TGL4, YKR089C, P36165); Phosphatidylglycerophosphatase GEP4, mitochondrial (GEP4, YHR100C, P38812); Taz1p (N1NWI7); Cld1p (N1P9W4); Mitochondrial distribution and morphology protein 35 (MDM35, YKL053C-A, O60200); Mitochondrial distribution and morphology protein 10 (MDM10, YAL010C, P18409); Maintenance of mitochondrial morphology protein 1 (MMM1, YLL006W, P41800); Mitochondrial distribution and morphology protein 34 (MDM34, YGL219C, P53083); Phosphatidate cytidylyltransferase, mitochondrial (TAM41, YGR046W, P53230); Protein UPS1, mitochondrial (UPS1, YLR193C, Q05776); Lysophosphatidic acid:oleoyl-CoA acyltransferase 1 (LOA1, YPR139C, Q06508); Mitochondrial distribution and morphology protein 12 (MDM12, YOL009C, Q92328)

Metabolites:
Coenzyme A; Glycerol 3-phosphate; Pyrophosphate; LPA(16:0/0:0); Cytidine triphosphate; Palmityl-CoA; Dihydroxyacetone phosphate; Cytidine monophosphate; NADPH; NADP; hexadec-2-enoyl-CoA; palmitoyl-CoA; hydron; water; phosphate; PA(16:0/16:1(9Z)); CL(12:0/15:1(11Z)/20:1(11Z)/25:0); 1-MLCL(0:0/16:0/16:0/16:0); 2-MLCL(16:0/16:0/16:0/0:0); CDP-DG(12:0/15:1(11Z)); CDP-DG(20:1(11Z)/25:0); PA(12:0/15:1(11Z)); PGP(16:0/16:0); PG(16:0/16:0); Glycerone phosphate

Pathway: Cardiolipin Biosynthesis CL(12:0/15:1(11Z)/20:1(11Z)/25:0) (PW007028)